One subsystem of AGORA 1.03 Kandleria vitulina DSM 20405, a genome-scale metabolic model of Kandleria vitulina DSM 20405: 32 reactions and 43 genes.

1. 6-phospho-beta-glucosidase, EC 3.2.1.86
   Water + Salicin 6-phosphate → 2-(Hydroxymethyl)phenol + D-Glucose 6-phosphate  (cytosol)
   Genes: g.241318.CDS.1910 or g.241318.CDS.1836 or g.241318.CDS.2012 or g.241318.CDS.769 or g.241318.CDS.943 or g.241318.CDS.528 or g.241318.CDS.1999 or g.241318.CDS.1502 or g.241318.CDS.1631 or g.241318.CDS.1538

2. alpha-D-Glucose 6-phosphate ketol-isomerase, EC 5.1.3.15, 5.3.1.9
   D-Glucose 6-phosphate ⇌ beta-D-glucose 6-phosphate  (cytosol)
   Genes: g.241318.CDS.1742

3. beta-D-Glucose 6-phosphate ketol-isomerase, EC 5.3.1.9
   beta-D-glucose 6-phosphate ⇌ D-Fructose 6-phosphate  (cytosol)
   Genes: g.241318.CDS.1742

4. Phosphofructokinase, EC 2.7.1.11
   ATP + D-Fructose 6-phosphate → ADP + D-Fructose 1,6-bisphosphate + proton  (cytosol)
   Genes: (g.241318.CDS.938 or g.241318.CDS.314 or g.241318.CDS.978) or g.241318.CDS.935

5. Fructose-Bisphosphate Aldolase, EC 4.1.2.13
   D-Fructose 1,6-bisphosphate ⇌ Dihydroxyacetone phosphate + Glyceraldehyde 3-phosphate  (cytosol)
   Genes: g.241318.CDS.278

6. Triose-Phosphate Isomerase, EC 5.3.1.1
   Dihydroxyacetone phosphate ⇌ Glyceraldehyde 3-phosphate  (cytosol)
   Genes: g.241318.CDS.1087

7. Glyceraldehyde-3-Phosphate Dehydrogenase, EC 1.2.1.12, 1.2.1.59
   Glyceraldehyde 3-phosphate + Nicotinamide adenine dinucleotide + hydrogenphosphate ⇌ 3-Phospho-D-glyceroyl phosphate + proton + Nicotinamide adenine dinucleotide - reduced  (cytosol)
   Genes: g.241318.CDS.1724

8. Acylphosphatase, EC 3.6.1.7
   3-Phospho-D-glyceroyl phosphate + Water → 3-Phospho-D-glycerate + proton + hydrogenphosphate  (cytosol)
   Genes: g.241318.CDS.1454

9. Phosphoglycerate Kinase, EC 2.7.2.3
   3-Phospho-D-glycerate + ATP ⇌ 3-Phospho-D-glyceroyl phosphate + ADP  (cytosol)
   Genes: g.241318.CDS.1367

10. Diphosphoglyceromutase, EC 5.4.2.4
   3-Phospho-D-glyceroyl phosphate ⇌ 2,3-bisphosphonato-D-glycerate(5-) + proton  (cytosol)
   Genes: g.241318.CDS.636

11. Phosphoglycerate Mutase, EC 5.4.2.1, 5.4.2.11, 5.4.2.12
   D-Glycerate 2-phosphate ⇌ 3-Phospho-D-glycerate  (cytosol)
   Genes: g.241318.CDS.1261

12. Fructose-Bisphosphatase, EC 3.1.3.11
   D-Fructose 1,6-bisphosphate + Water → D-Fructose 6-phosphate + hydrogenphosphate  (cytosol)
   Genes: g.241318.CDS.1205 or g.241318.CDS.1623 or g.241318.CDS.1903

13. Glucose-6-Phosphate Isomerase, EC 5.3.1.9
   D-Glucose 6-phosphate ⇌ D-Fructose 6-phosphate  (cytosol)
   Genes: g.241318.CDS.1742

14. phosphoglucomutase
   beta D-Glucose 1-phosphate ⇌ beta-D-glucose 6-phosphate  (cytosol)
   Genes: g.241318.CDS.1540 or g.241318.CDS.1540

15. Phosphoglucomutase, EC 5.4.2.2, 5.4.2.5, 5.4.2.8
   D-Glucose 1-phosphate ⇌ D-Glucose 6-phosphate  (cytosol)
   Genes: g.241318.CDS.1540

16. Salicin 6 phosphate glucohydrolase
   Water + Salicin 6-phosphate → 2-(Hydroxymethyl)phenol + beta-D-glucose 6-phosphate  (cytosol)
   Genes: (g.241318.CDS.1999 or g.241318.CDS.528 or g.241318.CDS.1631 or g.241318.CDS.1538 or g.241318.CDS.1502 or g.241318.CDS.2012 or g.241318.CDS.1910 or g.241318.CDS.1836 or g.241318.CDS.943 or g.241318.CDS.769) or (g.241318.CDS.943 or g.241318.CDS.769 or g.241318.CDS.1836 or g.241318.CDS.1910 or g.241318.CDS.2012 or g.241318.CDS.1502 or g.241318.CDS.1538 or g.241318.CDS.1631 or g.241318.CDS.528 or g.241318.CDS.1999)

17. Arbutin 6-phosphate glucohydrolase, EC 3.2.1.86
   Arbutin 6-phosphate + Water → D-Glucose 6-phosphate + Hydroquinone  (cytosol)
   Genes: g.241318.CDS.1502 or g.241318.CDS.1538 or g.241318.CDS.1631 or g.241318.CDS.528 or g.241318.CDS.1999 or g.241318.CDS.943 or g.241318.CDS.769 or g.241318.CDS.1910 or g.241318.CDS.1836 or g.241318.CDS.2012

18. Arbutin 6-phosphate glucohydrolase
   Arbutin 6-phosphate + Water → beta-D-glucose 6-phosphate + Hydroquinone  (cytosol)
   Genes: (g.241318.CDS.1910 or g.241318.CDS.1836 or g.241318.CDS.2012 or g.241318.CDS.769 or g.241318.CDS.943 or g.241318.CDS.528 or g.241318.CDS.1999 or g.241318.CDS.1502 or g.241318.CDS.1538 or g.241318.CDS.1631) or (g.241318.CDS.1631 or g.241318.CDS.1538 or g.241318.CDS.1502 or g.241318.CDS.1999 or g.241318.CDS.528 or g.241318.CDS.943 or g.241318.CDS.769 or g.241318.CDS.2012 or g.241318.CDS.1910 or g.241318.CDS.1836)

19. alcohol dehydrogenase (ethanol), EC 1.1.1.1, 1.1.1.71
   ethanol + Nicotinamide adenine dinucleotide ⇌ acetaldehyde + proton + Nicotinamide adenine dinucleotide - reduced  (cytosol)
   Genes: (g.241318.CDS.1521 or g.241318.CDS.174 or g.241318.CDS.1473 or g.241318.CDS.1747 or g.241318.CDS.1157) or (g.241318.CDS.1521 or g.241318.CDS.174 or g.241318.CDS.1473 or g.241318.CDS.1157 or g.241318.CDS.1747)

20. Aldehyde Dehydrogenase (Acetaldehyde, NAD), EC 1.2.1.3, 1.2.1.5
   acetaldehyde + Water + Nicotinamide adenine dinucleotide → acetate + 2 proton + Nicotinamide adenine dinucleotide - reduced  (cytosol)
   Genes: g.241318.CDS.1992

21. 6-phospho-beta-glucosidase
   6-Phospho-beta-D-glucosyl-(1,4)-D-glucose + Water → D-Glucose 6-phosphate + D-glucose  (cytosol)
   Genes: (g.241318.CDS.2012 or g.241318.CDS.1836 or g.241318.CDS.1910 or g.241318.CDS.769 or g.241318.CDS.943 or g.241318.CDS.1999 or g.241318.CDS.528 or g.241318.CDS.1538 or g.241318.CDS.1631 or g.241318.CDS.1502) or (g.241318.CDS.528 or g.241318.CDS.1999 or g.241318.CDS.1502 or g.241318.CDS.1538 or g.241318.CDS.1631 or g.241318.CDS.1836 or g.241318.CDS.1910 or g.241318.CDS.2012 or g.241318.CDS.769 or g.241318.CDS.943)

22. aldose 1-epimerase (glucose), reversible
   beta D-glucose ⇌ D-glucose  (cytosol)
   Genes: g.241318.CDS.1626

23. Hexokinase (D-Glucose:ATP), EC 2.7.1.1, 2.7.1.2
   ATP + D-glucose → ADP + D-Glucose 6-phosphate + proton  (cytosol)
   Genes: g.241318.CDS.785

24. Enolase, EC 4.2.1.11
   D-Glycerate 2-phosphate ⇌ Water + Phosphoenolpyruvate  (cytosol)
   Genes: g.241318.CDS.858

25. Pyruvate Kinase, EC 2.7.1.40
   ADP + proton + Phosphoenolpyruvate → ATP + pyruvate  (cytosol)
   Genes: g.241318.CDS.425

26. L-Lactate Dehydrogenase, EC 1.1.1.27
   (S)-lactate + Nicotinamide adenine dinucleotide ⇌ proton + Nicotinamide adenine dinucleotide - reduced + pyruvate  (cytosol)
   Genes: g.241318.CDS.364 or g.241318.CDS.364

27. Pyruvate,phosphate dikinase., EC 2.7.9.1
   ATP + hydrogenphosphate + pyruvate → AMP + proton + Phosphoenolpyruvate + Diphosphate  (cytosol)
   Genes: g.241318.CDS.831

28. fructose-1-phosphate kinase, EC 2.7.1.56
   ATP + D-Fructose 1-phosphate → ADP + D-Fructose 1,6-bisphosphate + proton  (cytosol)
   Genes: (g.241318.CDS.32 and unknown gene) or g.241318.CDS.1156

29. glucose-1-phosphate adenylyltransferase, EC 2.7.7.27
   ATP + D-Glucose 1-phosphate + proton → ADP alpha-D-glucoside(2-) + Diphosphate  (cytosol)
   Genes: unknown gene and (g.241318.CDS.972 or g.241318.CDS.1335)

30. ATPD-glucose 6-phosphotransferase
   ATP + beta D-glucose → ADP + beta-D-glucose 6-phosphate + proton  (cytosol)
   Genes: g.241318.CDS.785

31. Phosphoenolpyruvate Carboxykinase (GTP)
   GTP + Oxaloacetate → carbon dioxide + GDP + Phosphoenolpyruvate  (cytosol)
   Genes: g.241318.CDS.914

32. Phosphofructokinase, EC 2.7.1.11, 2.7.1.144, 2.7.1.56
   ATP + D-Tagatose 6-phosphate → ADP + proton + D-Tagatose 1,6-biphosphate  (cytosol)
   Genes: (g.241318.CDS.32 and unknown gene) or (g.241318.CDS.314 or g.241318.CDS.978 or g.241318.CDS.938) or g.241318.CDS.935 or g.241318.CDS.1156

Genes: g.241318.CDS.1910, g.241318.CDS.1836, g.241318.CDS.2012, g.241318.CDS.769, g.241318.CDS.943, g.241318.CDS.528, g.241318.CDS.1999, g.241318.CDS.1502, g.241318.CDS.1631, g.241318.CDS.1538, g.241318.CDS.1454, g.241318.CDS.1521, g.241318.CDS.174, g.241318.CDS.1473, g.241318.CDS.1747, g.241318.CDS.1157, g.241318.CDS.1992, g.241318.CDS.636, g.241318.CDS.858, g.241318.CDS.278, g.241318.CDS.1205, g.241318.CDS.1623, g.241318.CDS.1903, g.241318.CDS.32, g.241318.CDS.1156, g.241318.CDS.1742, g.241318.CDS.1626, g.241318.CDS.1724, g.241318.CDS.972, g.241318.CDS.1335, g.241318.CDS.785, g.241318.CDS.364, g.241318.CDS.914, g.241318.CDS.938, g.241318.CDS.314, g.241318.CDS.978, g.241318.CDS.935, g.241318.CDS.1367, g.241318.CDS.1261, g.241318.CDS.1540, g.241318.CDS.831, g.241318.CDS.425, g.241318.CDS.1087

Subsystem: Glycolysis/gluconeogenesis